reduced_model_S14 (LewisLabUCSD/iCHO3K): GLYCOSYLPHOSPHATIDYLINOSITOL-ANCHOR BIOSYNTHESIS
Organism: an organism or community that the file does not name
6 reactions and 6 genes.

1. GlcN-acylPI mannosyltransferase, endoplasmic reticulum (GPIMTer)
   dolichyl phosphate d-mannose + glucosaminyl-acylphosphatidylinositol => proton + dolichyl phosphate(2-) + mannosyl-glucosaminyl-acylphosphatidylinositiol (h2)  (endoplasmic reticulum)
   Genes: Pigm and Pigx

2. H2 mannosyltransferase, endoplasmic reticulum (H2MTer)
   dolichyl phosphate d-mannose + mannosyl-glucosaminyl-acylphosphatidylinositiol (h2) => proton + dolichyl phosphate(2-) + dimannosyl-glucosaminyl-acylphosphatidylinositol (h3)  (endoplasmic reticulum)
   Genes: Pigv

3. H3 mannosyltransferase, endoplasmic reticulum (H3MTer)
   dolichyl phosphate d-mannose + dimannosyl-glucosaminyl-acylphosphatidylinositol (h3) => proton + dolichyl phosphate(2-) + trimannosyl-glucosaminyl-acylphosphatidylinositol (h4)  (endoplasmic reticulum)
   Genes: Pigb

4. H5 mannosyltransferase, endoplasmic reticulum (H5MTer)
   dolichyl phosphate d-mannose + phosphoethanolaminyl-mannosyl-glucosylaminyl-acylphosphatidylinositol (h5) => proton + dolichyl phosphate(2-) + (mannosyl),(phosphoethanolaminyl)-mannosyl-glucosylaminyl-acylphosphatidylinositol (b)  (endoplasmic reticulum)
   Genes: Pigv

5. B mannosyltransferase, endoplasmic reticulum (BMTer)
   dolichyl phosphate d-mannose + (mannosyl),(phosphoethanolaminyl)-mannosyl-glucosylaminyl-acylphosphatidylinositol (b) => proton + dolichyl phosphate(2-) + (dimannosyl),(phosphoethanolaminyl)-mannosyl-glucosylaminyl-acylphosphatidylinositol (h6)  (endoplasmic reticulum)
   Genes: Pigb or Alg3

6. H7 mannosyltransferase, endoplasmic reticulum (H7MTer)
   dolichyl phosphate d-mannose + (phosphoethanolaminyl-dimannosyl),(phosphoethanolaminyl)-mannosyl-glucosaminyl-acylphosphatidylinositol (h7) => proton + dolichyl phosphate(2-) + ({[(mannosyl),(phosphoethanolaminyl)]-dimannosyl},{phosphoethanolaminyl})-mannosyl-glucosaminyl-acylphosphatidylinositol (m4b)  (endoplasmic reticulum)
   Genes: Pigz